iErom (maureencarey/paradigm): genome-scale metabolic model of an organism or community that the file does not name
File final_EromaleaeSJ2008.xml in the GitHub repository maureencarey/paradigm.

The model has 918 reactions, 862 metabolites and 76 genes. Metabolites by compartment: cytoplasm 713, extracellular 149.
The model file names no subsystems; reactions are grouped by the subsystem or pathway that their identifiers have in BiGG, VMH, KEGG or MetaCyc, so a group may be only a fragment of its pathway.

Subsystems (reactions, genes):
- Exchange and demand reactions: 149, 0
- Glycerolipid metabolism: 106, 0
- Nucleotide Salvage Pathway: 57, 5
- Transport, extracellular: 56, 5
- Transport, Inner Membrane: 44, 0
- Cofactor and Prosthetic Group Biosynthesis: 38, 5
- Transport: 31, 0
- Glycolysis / Gluconeogenesis: 23, 7
- Glycerophospholipid metabolism: 23, 6
- tRNA charging: 21, 1
- Alternate Carbon Metabolism: 20, 4
- Cell Envelope Biosynthesis: 18, 0
- Lipopolysaccharide Biosynthesis / Recycling: 17, 0
- Reactions with no subsystem: 15, 0
- Phospholipid Biosynthesis: 12, 0
- Fatty Acid Degradation: 12, 0
- Valine, leucine and isoleucine degradation: 11, 0
- Membrane Lipid Metabolism: 10, 0
- Pentose phosphate pathway: 10, 1
- Fatty Acid Metabolism: 10, 0
- Phosphoglycerolipid metabolism: 10, 0
- Oxidative Phosphorylation: 8, 0
- Glycine and Serine Metabolism: 7, 0
- Fatty acid activation: 7, 0
- Pyruvate metabolism: 6, 0
- Nucleotides: 6, 3
- Purine metabolism: 6, 3
- Folate biosynthesis: 5, 0
- Purine and Pyrimidine Biosynthesis: 5, 1
- Peptide metabolism: 5, 0
- Folate Metabolism: 4, 0
- Glutamate metabolism: 4, 0
- Sterol Biosynthesis: 4, 2
- Nucleotide Metabolism: 4, 0
- Cysteine Metabolism: 4, 0
- Threonine and Lysine Metabolism: 4, 1
- Valine, leucine, and isoleucine metabolism: 4, 0
- Methylglyoxal Metabolism: 3, 0
- Lipid & Cell Wall Metabolism: 3, 0
- Glutathione metabolism: 3, 0
- Fatty acid biosynthesis: 3, 0
- NAD Metabolism: 3, 1
- Energy Metabolism: 3, 0
- Lipids: 3, 0
- Fructose and mannose metabolism: 3, 2
- Glycine, serine and threonine metabolism: 3, 0
- Inositol phosphate metabolism: 3, 9
- Selenoamino acid metabolism: 3, 1
- Glycoprotein Metabolism: 3, 0
- Glycolysis / Gluconeogenesis;Carbon fixation: 3, 1
- Retinol metabolism: 3, 0
- Biomass and maintenance functions: 2, 5
- Aminosugars metabolism: 2, 0
- Teichoic acid biosynthesis: 2, 0
- ATP-driven transport: 2, 0
- Alanine and Aspartate Metabolism: 2, 0
- ROS Detoxification: 2, 0
- Pentose and glucuronate interconversions: 2, 1
- Cholesterol metabolism: 2, 0
- Pyrimidine metabolism: 2, 0
- Nucleotides and nucleic acids: 2, 0
- Phospholipid Metabolism: 2, 0
- Sphingolipid metabolism: 2, 2
- Quinone Biosynthesis: 2, 0
- One carbon pool by folate: 2, 0
- Arginine and proline metabolism: 2, 0
- Anaplerotic Reactions: 2, 0
- N-Glycan biosynthesis: 2, 0
- Starch and sucrose metabolism: 2, 3
- Porphyrin and chlorophyll metabolism: 2, 2
- Inorganic Ion Transport and Metabolism: 2, 2
- Amino acids and related molecules: 2, 0
- Carbon fixation: 2, 1
- Murein Recycling: 2, 0
- Glyoxylate Metabolism: 2, 0
- Glucan Metabolism: 2, 0
- Valine, leucine and isoleucine biosynthesis: 2, 0
- Gluconeogenesis: 1, 0
- Benzoate degradation: 1, 0
- Cofactor and Prosthetic Group Metabolism: 1, 0
- Riboflavin metabolism: 1, 0
- Xylose Metabolism: 1, 0
- Pyrimidine Biosynthesis: 1, 0
- Amino sugar and nucleotide sugar metabolism: 1, 0
- Phosphate and sulfur: 1, 0
- Methionine Metabolism: 1, 0
- Other Amino Acid Metabolism: 1, 0
- Tetrahydrobiopterin: 1, 0
- Nitrite metabolism: 1, 0
- Lipid Metabolism: 1, 0
- Translation: 1, 0
- Central Metabolism: 1, 0
- Aromatic Compound degradation: 1, 0
- Alternate Carbon, Butanediol Metabolism: 1, 0
- Tyrosine, Tryptophan, and Phenylalanine Metabolism: 1, 1
- Tyrosine metabolism: 1, 1
- Vitamins and Cofactor Biosynthesis: 1, 4
- TETRAHYDROBIOPTERIN METABOLISM: 1, 2
- Aromatic Acid Breakdown: 1, 1
- Citrate cycle (TCA cycle): 1, 2
- Urea cycle/amino group metabolism: 1, 1
- Butanoate metabolism: 1, 1
- Redox Metabolism: 1, 0
- Glycolysis/Gluconeogensis/Butanoate metabolism: 1, 0
- Pyruvate metabolism;Glyoxylate metabolism: 1, 0
- Phenylalanine, tyrosine and tryptophan biosynthesis: 1, 1
- Starch metabolism: 1, 2
- Lysine metabolism: 1, 1
- Pentose phosphate pathway;Carbon fixation: 1, 0
- Transport, ABC system: 1, 0
- Biosynthesis of steroids: 1, 1
- Glycolysis / Gluconeogenesis;Alanine and aspartate metabolism: 1, 0
- Intracellular demand: 1, 0
- Fatty acid biosynthesis: Long chain omega-3 synthesis: 1, 0
- Alternate Carbon and Nitrogen source, Dipeptide Metabolism: 1, 0
- Fatty acid synthesis: 1, 0
- Glycine, serine and threonine metabolism;Lysine biosynthesis: 1, 0
- Sulfur metabolism: 1, 0
- Citric Acid Cycle: 1, 0
- Amino Acid Metabolism: 1, 0
- Secondary transporters: 1, 0
- GlycolysisGluconeogenesis: 1, 0
- Nicotinate and nicotinamide metabolism: 1, 0
- Transport, mitochondria: 1, 0
- Nitrogen metabolism: 1, 0

Biomass reaction generic_biomass: 0.1364 L-Alanine + 0.1349 L-Arginine + 0.6245 L-Asparagine + 0.2994 L-Aspartate + 60.01 ATP + 0.0674 L-Cysteine + 0.1353 L-Glutamine + 0.3505 L-Glutamate + 0.1827 Glycine + 0.1063 L-Histidine + 0.3566 L-Isoleucine + 0.3405 L-Leucine + 0.5124 L-Lysine + 0.1019 L-Methionine + 0.1823 L-Phenylalanine + 0.1085 L-Proline + 0.3055 L-Serine + 0.2045 L-Threonine + 0.02095 L-Tryptophan + 0.1379 L-Tyrosine + 0.203 L-Valine => 59.81 ADP + biomass + 59.81 H+ + 59.806 Phosphate

Biomass reaction protein aggregate reaction for biomass: 0.1364 L-Alanyl-tRNA(Ala) + 0.1349 L-Arginyl-tRNA(Arg) + 0.6245 L-Asparaginyl-tRNA(Asn) + 0.2994 L-Aspartyl-tRNA(Asp) + 0.0674 L-Cysteinyl-tRNA(Cys) + 0.1 N Formylmethionyl tRNA + 0.1353 L-Glutaminyl-tRNA(Gln) + 0.3505 L-Glutamyl-tRNA(Glu) + 0.1827 Glycyl-tRNA(Gly) + 0.1063 L-Histidyl-tRNA(His) + 0.3566 L-Isoleucyl-tRNA(Ile) + 0.3405 L-Leucyl-tRNA(Leu) + 0.5124 L-Lysine-tRNA (Lys) + 0.1019 L-Methionyl-tRNA (Met) + 0.1823 L-Phenylalanyl-tRNA(Phe) + 0.1085 L-Prolyl-tRNA(Pro) + 0.3055 L-Seryl-tRNA(Ser) + 0.2045 L-Threonyl-tRNA(Thr) + 0.02095 L-Tryptophanyl-tRNA(Trp) + 0.1379 L-Tyrosyl-tRNA(Tyr) + 0.203 L-Valyl-tRNA(Val) => protein